Butanoate metabolism in Eggerthella sp. (strain YY7918)
Subsystem of Path2Models BMID000000141352, a genome-scale metabolic model of Eggerthella sp. (strain YY7918). It holds 6 reactions and 17 genes.
The model assigns no subsystems; reactions are grouped by the KEGG pathway of their KEGG reaction, so a group may be only a fragment of its pathway. Arrows are two-way because the pipeline did not curate directions.

- H(+) + L-glutamate <=> CO(2) + 4-aminobutanoate in the intracellular. L-glutamate 1-carboxy-lyase (4-aminobutanoate-forming) (EC 4.1.1.15, 4.1.1.19), encoded by EGYY_01770.
- H(+) + CO(2) + reduced ferredoxin + acetyl-CoA(4-) <=> CoA + oxidized ferredoxin + pyruvate in the intracellular. pyruvate:ferredoxin 2-oxidoreductase (CoA-acetylating) (EC 1.2.7.-, 1.2.7.1), encoded by EGYY_23120 or EGYY_23130 or EGYY_23140 or EGYY_10020.
- H(+) + 2 pyruvate <=> CO(2) + 2-acetyllactate in the intracellular. pyruvate:pyruvate acetaldehydetransferase (decarboxylating) (EC 2.2.1.6, 4.1.3.18), encoded by EGYY_16550 or EGYY_18320 or EGYY_18330.
- CoA + pyruvate <=> acetyl-CoA(4-) + formate in the intracellular. Acetyl-CoA:formate C-acetyltransferase (EC 1.97.1.4, 2.3.1.54), encoded by EGYY_23120 or EGYY_23130 or EGYY_23140.
- ATP + butyrate <=> butanoyl phosphate(2-) + ADP in the intracellular. ATP:butanoate 1-phosphotransferase (EC 2.7.2.7), encoded by EGYY_07780.
- succinate(2-) + Ubiquinone <=> Ubiquinol + fumarate(2-) in the intracellular. Succinate:ubiquinone oxidoreductase (EC 1.3.5.1), encoded by EGYY_03360 or EGYY_08670 or EGYY_10780 or EGYY_10790 or EGYY_15760 or EGYY_20570 or EGYY_23260 or EGYY_26680.